One subsystem of AGORA 1.03 Bacillus megaterium DSM319, a genome-scale metabolic model of Bacillus megaterium DSM319: 199 reactions and 119 genes.

- ATP + H2O -> ADP + H+ + phosphate in the cytosol. Demand for ATP, Cytosolic, encoded by g.2568.peg.1060.
- -> DNA replication in the cytosol. DNA replication, encoded by g.2568.peg.4400 and g.2568.peg.4261 and g.2568.peg.3320 and g.2568.peg.1036 and g.2568.peg.2887 and g.2568.peg.3374 and g.2568.peg.1735 and g.2568.peg.3749 and g.2568.peg.469 and unknown genes and g.2568.peg.3112 and g.2568.peg.3839 and unknown gene and g.2568.peg.3926 and g.2568.peg.3290 and g.2568.peg.4152 and (g.2568.peg.4906 or g.2568.peg.4736) and g.2568.peg.1320 and (g.2568.peg.4995 or g.2568.peg.1432 or g.2568.peg.3085) and g.2568.peg.4656 and g.2568.peg.1665 and g.2568.peg.1043.
- -> Protein biosynthesis in the cytosol. Protein biosynthesis, encoded by g.2568.peg.4168 and g.2568.peg.3466 and g.2568.peg.974 and g.2568.peg.514 and g.2568.peg.34 and g.2568.peg.652 and g.2568.peg.310 and g.2568.peg.4002 and g.2568.peg.837 and g.2568.peg.3469 and g.2568.peg.3678 and g.2568.peg.4628 and g.2568.peg.4748 and g.2568.peg.4584 and g.2568.peg.477 and g.2568.peg.263 and g.2568.peg.5178 and g.2568.peg.698 and g.2568.peg.543 and g.2568.peg.665 and g.2568.peg.708 and g.2568.peg.386 and g.2568.peg.847 and unknown gene and g.2568.peg.512 and g.2568.peg.4936 and g.2568.peg.645 and g.2568.peg.3225 and g.2568.peg.4145 and g.2568.peg.4021 and g.2568.peg.165 and g.2568.peg.162 and g.2568.peg.1550 and g.2568.peg.4798 and g.2568.peg.129 and g.2568.peg.365 and (g.2568.peg.4075 or g.2568.peg.4733) and g.2568.peg.58 and g.2568.peg.4882 and g.2568.peg.309 and g.2568.peg.360 and g.2568.peg.805 and g.2568.peg.4375 and g.2568.peg.3385 and g.2568.peg.3448 and g.2568.peg.5065 and g.2568.peg.4177 and g.2568.peg.3015 and g.2568.peg.4347 and g.2568.peg.5173 and g.2568.peg.3498 and g.2568.peg.3671 and g.2568.peg.4406 and g.2568.peg.4462 and (g.2568.peg.3617 or g.2568.peg.5200) and g.2568.peg.405 and g.2568.peg.5004 and g.2568.peg.4322 and g.2568.peg.803 and unknown gene and g.2568.peg.4156 and g.2568.peg.4563 and g.2568.peg.4981 and g.2568.peg.846 and (g.2568.peg.1482 or g.2568.peg.4590 or g.2568.peg.1327) and unknown gene and g.2568.peg.375 and g.2568.peg.5212 and g.2568.peg.1441 and g.2568.peg.3314 and (g.2568.peg.3167 or g.2568.peg.1283 or g.2568.peg.1411) and g.2568.peg.1187 and (g.2568.peg.2564 or g.2568.peg.1426 or g.2568.peg.497) and g.2568.peg.169 and g.2568.peg.2961 and g.2568.peg.474 and g.2568.peg.4165.
- -> RNA transcription in the cytosol. RNA transcription, encoded by g.2568.peg.3207 and g.2568.peg.91 and g.2568.peg.5061 and unknown gene and (g.2568.peg.2122 or g.2568.peg.4148) and unknown gene and g.2568.peg.434 and g.2568.peg.547 and g.2568.peg.3802 and g.2568.peg.3014 and g.2568.peg.4825 and g.2568.peg.3880 and (g.2568.peg.4712 or g.2568.peg.4333).
Boundary reactions, cytosol, leaves the system: 2-(Hydroxymethyl)phenol; 5-Methylthio-D-ribose; L-homocysteine.
Boundary reactions, cytosol, both ways: 4,5-dihydroxy-2,3-pentanedione; Produced biomass; Peptidoglycan polymer (n-1 subunits); 5,6-Dimethylbenzimidazole.
Boundary reactions, extracellular space, both ways: 1,2-Diacyl-sn-glycerol (dioctadecanoyl, n-C18:0); meso-2,6-Diaminoheptanedioate; (3,4-dihydroxyphenyl)acetate; L-dopa; 3-Hydroxyphenylacetate; 3-methyl-2-oxopentanoate; 4-Aminobutanoate; 4-Aminobenzoate; 4-hydroxybenzoate; 5-hydroxy-L-tryptophan; 5-Methylthioadenosine; Malonate; L-cysteate(1-); L-kynurenine; Tyr-194 of apo-glycogenin protein (primer for glycogen synthesis); acetate; acetoacetate; acetaldehyde; N-acetyl-D-glucosamine; Adenosine; Adenosylcobalamin; 2-Oxoglutarate; D-alanine; L-alanine; L-alanyl-L-aspartate; L-alanyl-L-glutamine; L-alanyl-L-glutamate; L-alanylglycine; L-alanyl-L-histidine; L-alanyl-L-leucine; L-alanyl-L-threonine; Allantoin; L-arabinose; Arbutin; L-argininium(1+); Arsenobetaine; L-asparagine; arsenite; arsenate; L-aspartate(1-); (R)-3-hydroxybutyrate; Biotin; butyrate; butanesulfonate; calcium(2+); Cob(I)alamin; Cob(II)alamin; Cadmium; cellobiose; L-cysteinylglycine; Citrate; Chloride; carbon dioxide; Co2+; cytosine; crotonobetaine; Cu2+; L-cysteine; Cytidine; 2-deoxyadenosine; Deoxycytidine; Deoxyguanosine; Deoxyinosine; dopaminium(1+); 2-deoxy-D-ribose; Deoxyuridine; etha; ethanesulfonate; ethanol; Fe2+; Fe3+; Ferrichrome; Formate; D-Fructose; Fumarate; D-Galactose; D-Galactonate; galactitol; D-Glucosamine; gamma-butyrobetaine; glycolaldehyde; D-glucose; L-glutamine; L-glutamate(1-); Glycine; Glycyl-L-asparagine; Glycyl-L-aspartate; glycine betaine; Glycerol; Glycerol 3-phosphate; Gly-Cys; Glycyl-L-glutamine; Glycyl-L-glutamate; glycogen, structure 2 (glycogenin-1,6-{7[1,4-Glc], 4[1,4-Glc]}); glycogen, structure 4 (glycogenin-1,6-{2[1,4-Glc], [1,4-Glc]}); glycogen, structure 5 (glycogenin-2[1,4-Glc]); Glycylleucine; Glycyl-L-methionine; Glycylphenylalanine; Glycylproline; Glycyl-L-tyrosine; Guanine; proton; Water; Hydrogen sulfide; hexanesulfonate; Hg2+; L-histidine; histamium; Hypoxanthine; L-isoleucine; indole-3-acetate; myo-inositol; Inosine; Chicory inulin, 30 monosaccharide units (29 fru, 1 glc) on average; Isethionic acid; potassium; (S)-lactate; Lactose; L-leucine; L-lysinium(1+); (S)-malate(2-); Maltose; D-Mannose; Melibiose; D-Methionine; L-methionine; L-methionyl-L-alanine; L-methionine-R-sulfoxide; L-Methionine Sulfoxide; magnesium; Mn2+; D-Mannitol; 3-(n-Morpholino)Propanesulfonic Acid; methanesulfonate; Sodium; Nicotinate; Ammonium; Nitrite; Nitrate; O2; octadecanoate (n-C18:0); Ornithine; Lead; L-phenylalanine; Protoheme; hydrogenphosphate; (R)-Pantothenate; propionate; Diphosphate.
Boundary reactions, extracellular space, both ways: L-proline; Pyridoxamine; Pyridoxal; Pyridoxine; Raffinose; D-ribose; Riboflavin; Salicin; D-glucitol; L-Sorbitol (iMM904); D-serine; L-serine; Siroheme; sulfate; Spermidine; serotonin(1+); starch, structure 1 (1,6-{7[1,4-Glc], 4[1,4-Glc]}); starch, structure 2 (1,6-{2[1,4-Glc], [1,4-Glc]}); Succinate; Sucrose; sulfoacetate; Taurine; Thiamin; L-threonine; Thymidine; Trehalose; L-tryptophan; tryptaminium; thiosulfate(2-); tyraminium; L-tyrosine; uracil; Urea; Uridine; L-valine; Xanthine; aldehydo-D-xylose; Zinc.

Genes: g.2568.peg.1060, g.2568.peg.4400, g.2568.peg.4261, g.2568.peg.3320, g.2568.peg.1036, g.2568.peg.2887, g.2568.peg.3374, g.2568.peg.1735, g.2568.peg.3749, g.2568.peg.469, g.2568.peg.3112, g.2568.peg.3839, g.2568.peg.3926, g.2568.peg.3290, g.2568.peg.4152, g.2568.peg.4906, g.2568.peg.4736, g.2568.peg.1320, g.2568.peg.4995, g.2568.peg.1432, g.2568.peg.3085, g.2568.peg.4656, g.2568.peg.1665, g.2568.peg.1043, g.2568.peg.4168, g.2568.peg.3466, g.2568.peg.974, g.2568.peg.514, g.2568.peg.34, g.2568.peg.652, g.2568.peg.310, g.2568.peg.4002, g.2568.peg.837, g.2568.peg.3469, g.2568.peg.3678, g.2568.peg.4628, g.2568.peg.4748, g.2568.peg.4584, g.2568.peg.477, g.2568.peg.263, g.2568.peg.5178, g.2568.peg.698, g.2568.peg.543, g.2568.peg.665, g.2568.peg.708, g.2568.peg.386, g.2568.peg.847, g.2568.peg.512, g.2568.peg.4936, g.2568.peg.645, g.2568.peg.3225, g.2568.peg.4145, g.2568.peg.4021, g.2568.peg.165, g.2568.peg.162, g.2568.peg.1550, g.2568.peg.4798, g.2568.peg.129, g.2568.peg.365, g.2568.peg.4075, g.2568.peg.4733, g.2568.peg.58, g.2568.peg.4882, g.2568.peg.309, g.2568.peg.360, g.2568.peg.805, g.2568.peg.4375, g.2568.peg.3385, g.2568.peg.3448, g.2568.peg.5065, g.2568.peg.4177, g.2568.peg.3015, g.2568.peg.4347, g.2568.peg.5173, g.2568.peg.3498, g.2568.peg.3671, g.2568.peg.4406, g.2568.peg.4462, g.2568.peg.3617, g.2568.peg.5200, g.2568.peg.405, g.2568.peg.5004, g.2568.peg.4322, g.2568.peg.803, g.2568.peg.4156, g.2568.peg.4563, g.2568.peg.4981, g.2568.peg.846, g.2568.peg.1482, g.2568.peg.4590, g.2568.peg.1327, g.2568.peg.375, g.2568.peg.5212, g.2568.peg.1441, g.2568.peg.3314, g.2568.peg.3167, g.2568.peg.1283, g.2568.peg.1411, g.2568.peg.1187, g.2568.peg.2564, g.2568.peg.1426, g.2568.peg.497, g.2568.peg.169, g.2568.peg.2961, g.2568.peg.474, g.2568.peg.4165, g.2568.peg.3207, g.2568.peg.91, g.2568.peg.5061, g.2568.peg.2122, g.2568.peg.4148, g.2568.peg.434, g.2568.peg.547, g.2568.peg.3802, g.2568.peg.3014, g.2568.peg.4825, g.2568.peg.3880, g.2568.peg.4712, g.2568.peg.4333

Subsystem: Exchange/demand reaction